One subsystem of AGORA2 Enterococcus faecalis UAA1489, a genome-scale metabolic model of Enterococcus faecalis UAA1489, version 2.01: 7 reactions and 9 genes.

1. L-arabinitol:NADP oxidoreductase, EC 1.1.1.21
   L-arabinitol + NADP+ ⇌ L-arabinose + H+ + NADPH  (cytosol)
   Genes: UA9_RS09605 or UA9_RS07085

2. D-mannonate hydrolyase, EC 4.2.1.8
   D-Mannonate → 2-Dehydro-3-deoxy-D-gluconate + H2O  (cytosol)
   Genes: UA9_RS19235

3. 2-dehydro-3-deoxygluconokinase, EC 2.7.1.178, 2.7.1.45
   2-Dehydro-3-deoxy-D-gluconate + ATP → 2-Dehydro-3-deoxy-D-gluconate 6-phosphate + ADP + H+  (cytosol)
   Genes: UA9_RS06200 or UA9_RS15390

4. L-ribulose-5-phosphate 3-epimerase, EC 5.1.3.22, 5.-.-.-
   L-Ribulose 5-phosphate ⇌ L-Xylulose 5-phosphate  (cytosol)
   Genes: 1158976.3.3009_38.peg

5. L-ribulose-phosphate 4-epimerase, EC 5.1.3.4
   L-Ribulose 5-phosphate ⇌ D-xylulose 5-phosphate(2-)  (cytosol)
   Genes: UA9_RS09575

6. Rhamnulokinase, EC 2.7.1.5
   ATP + L-xylulose ⇌ ADP + H+ + L-Xylulose 1-phosphate  (cytosol)
   Genes: UA9_RS06240

7. xylose isomerase, EC 5.3.1.5
   aldehydo-D-xylose ⇌ D-xylulose  (cytosol)
   Genes: UA9_RS06740

Genes: UA9_RS09605, UA9_RS07085, UA9_RS06200, UA9_RS15390, UA9_RS19235, 1158976.3.3009_38.peg, UA9_RS09575, UA9_RS06240, UA9_RS06740

Subsystem: Pentose and glucuronate interconversions